# Mismatch repair - Moraxella catarrhalis 25240
KEGG pathway mcs03430
Organism: Moraxella catarrhalis 25240 (Prokaryotes > Bacteria > other Gammaproteobacteria > Moraxella)
Derived from the reference map by orthology, which does not show that the pathway is active here.
Class: Genetic Information Processing > Replication and repair

Genes:
* DR90_949: OB-fold nucleic acid binding domain protein [K03601; EC 3.1.11.6]
* DR90_758: hypothetical protein [K03602; EC 3.1.11.6]
* recJ (DR90_1551): single-stranded-DNA-specific exonuclease RecJ [K07462; EC 3.1.-.-]
* ssb (DR90_1732): single-stranded DNA-binding family protein [K03111]
* dnaE (DR90_733): DNA polymerase III, alpha subunit [K02337; EC 2.7.7.7]
* dnaN (DR90_74): DNA polymerase III, beta subunit [K02338; EC 2.7.7.7]
* dnaX (DR90_879): DNA polymerase III, subunit gamma and tau [K02343; EC 2.7.7.7]
* holA (DR90_624): DNA polymerase III, delta subunit [K02340; EC 2.7.7.7]
* DR90_1053: DNA polymerase III, delta subunit [K02341; EC 2.7.7.7]
* dnaQ (DR90_1000): DNA polymerase III, epsilon subunit [K14159; EC 3.1.26.4, 2.7.7.7]
* ligA (DR90_242): DNA ligase, NAD-dependent [K01972; EC 6.5.1.2]
